Peptidoglycan biosynthesis in Shigella flexneri 2002017
Subsystem of Shigella_0 (cgj-tang/MAMBO_MCMC_run), a genome-scale metabolic model of Shigella flexneri 2002017. It holds 7 reactions and 5 genes.
The model file names no subsystems; reactions are grouped by the subsystem or pathway that their identifiers have in BiGG, VMH, KEGG or MetaCyc, so a group may be only a fragment of its pathway.

- ATP + L-Lysine + UDP-N-acetylmuramoyl-L-alanyl-D-glutamate <-> ADP + Phosphate + H+ + UDP-N-acetylmuramoyl-L-alanyl-D-glutamyl-L-lysine in the cytosol_0. UDP N acetylmuramoyl L alanyl D glutamate L lysine gamma ligase ADP forming (EC 6.3.2.7), encoded by fig|591020.3.peg.3433.
- H2O + Bactoprenyl diphosphate -> Phosphate + 2 H+ + Undecaprenylphosphate in the cytosol_0. Undecaprenyl-diphosphate phosphohydrolase (EC 3.6.1.27), encoded by fig|591020.3.peg.3657.
- Undecaprenylphosphate + UDPMurAc(oyl-L-Ala-D-gamma-Glu-L-Lys-D-Ala-D-Ala) <-> UMP + MurAc(oyl-L-Ala-D-gamma-Glu-L-Lys-D-Ala-D-Ala)-diphospho- undecaprenol in the cytosol_0. UDPMurAcoyl L Ala D gamma Glu L Lys D Ala D Ala undecaprenyl phosphate phospho N acetylmuramoyl pentapeptide transferase (EC 2.7.8.13), encoded by fig|591020.3.peg.98.
- Undecaprenylphosphate + UDP-N-acetylmuramoyl-L-alanyl-D-glutamyl-6-carboxy-L-lysyl-D-alanyl- D-alanine <-> UMP + Undecaprenyl-diphospho-N-acetylmuramoyl-L-alanyl-D-glutamyl-meso-2-6-diaminopimeloyl-D-alanyl-D-alanine in the cytosol_0. UDP N acetylmuramoyl L alanyl gamma D glutamyl meso 2 6 diaminopimeloyl D alanyl D alanine undecaprenyl phosphate phospho N acetylmuramoyl pentapeptide transferase (EC 2.7.8.13), encoded by fig|591020.3.peg.98.
- UDP-N-acetylglucosamine + Undecaprenyl-diphospho-N-acetylmuramoyl-L-alanyl-D-glutamyl-meso-2-6-diaminopimeloyl-D-alanyl-D-alanine <-> UDP + Undecaprenyl-diphospho-N-acetylmuramoyl--N-acetylglucosamine-L-ala-D-glu-meso-2-6-diaminopimeloyl-D-ala-D-ala in the cytosol_0. UDP N acetyl D glucosamine undecaprenyl diphospho N acetylmuramoyl L alanyl gamma D glutamyl meso 2 6 diaminopimeloyl D alanyl D alanine 4 beta N acetylglucosaminlytransferase (EC 2.4.1.227), encoded by fig|591020.3.peg.101.
- UDP-N-acetylglucosamine + MurAc(oyl-L-Ala-D-gamma-Glu-L-Lys-D-Ala-D-Ala)-diphospho- undecaprenol <-> UDP + Undecaprenyl-diphospho-N-acetylmuramoyl-(N-acetylglucosamine)-L-alanyl-gamma-D-glutamyl-L-lysyl-D-alanyl-D-alanine in the cytosol_0. UDP N acetyl D glucosamine N acetyl alpha D muramyloyl L Ala gamma D Glu L Lys D Ala D Ala diphosphoundecaprenol 4 beta N acetylglucosaminlytransferase (EC 2.4.1.227), encoded by fig|591020.3.peg.101.
- ATP + NH3 + Undecaprenyl-diphospho-N-acetylmuramoyl-(N-acetylglucosamine)-L-alanyl-gamma-D-glutamyl-L-lysyl-D-alanyl-D-alanine -> ADP + Phosphate + H+ + Undecaprenyl-diphospho-N-acetylmuramoyl-(N-acetylglucosamine)-L-alanyl-D-isoglutaminyl-L-lysyl-D-alanyl-D-alanine in the cytosol_0. Undecaprenyl diphospho N acetylmuramoyl N acetylglucosamine L alanyl gamma D glutamyl L lysyl D alanyl D alanine ammonia ligase ADP forming (EC 6.3.5.-), encoded by fig|591020.3.peg.4602.